EMBL GEMs Catenibacterium mitsuokai DSM 15897: Nucleotide Metabolism
Organism: Catenibacterium mitsuokai DSM 15897
3 reactions and 3 genes.
The model file names no subsystems; reactions are grouped by the subsystem or pathway that their identifiers have in BiGG, VMH, KEGG or MetaCyc, so a group may be only a fragment of its pathway.

reaction | equation | compartment | EC | gene rule | PMID
ADK2: Adenylate kinase (Inorganic triphosphate) | AMP + Inorganic triphosphate ⇌ ADP + Diphosphate | cytosol | 2.7.4.3 | NQ499_RS03365 | -
CTPS1: CTP synthase  NH3 | ATP + Ammonium + UTP → ADP + CTP + 2 H+ + Phosphate | cytosol | 6.3.4.2 | NQ499_RS00650 | -
MCSNAH: 5-Methylcytosine aminohydrolase | H+ + H2O + 5-Methylcytosine ⇌ Ammonium + Thymine | cytosol | 3.5.4.1 | NQ499_RS00060 | -